AGORA2 Escherichia coli APEC O1: Pentose and glucuronate interconversions
Organism: Escherichia coli APEC O1
30 reactions and 56 genes.

reaction | equation | compartment | EC | gene rule | PMID
2-dehydro-3-deoxy-D-pentonate aldolase | 2-Dehydro-3-deoxy-L-pentonate ⇌ glycolaldehyde + Pyruvate | cytosol | - | WP_001198717.1 or WP_001116472.1 | -
2-Dehydro-3-deoxy-D-fuconate glycolaldehyde | 2-Dehydro-3-deoxy-D-fuconate ⇌ (R)-lactaldehyde + Pyruvate | cytosol | - | WP_001116472.1 or WP_001198717.1 | -
lacaldehyde reductase (R-propane-1,2-diol forming) | H+ + (R)-lactaldehyde + NADH ⇌ (R)-propane-1,2-diol + NAD+ | cytosol | 1.1.1.77 | APECO1_RS15875 or WP_001363011.1 | -
arabinose-5-phosphate isomerase | D-ribulose 5-phosphate(2-) ⇌ D-Arabinose 5-phosphate | cytosol | 5.3.1.13 | (APECO1_RS18435 or APECO1_RS16100 or APECO1_RS17120) or APECO1_RS16260 | -
ATP:D-arabinose 5-phosphotransferase | D-Arabinose + ATP ⇌ ADP + D-Arabinose 5-phosphate + H+ | cytosol | - | APECO1_RS21105 or APECO1_RS21910 | -
altronate hydrolase | D-Altronate → 2-Dehydro-3-deoxy-D-gluconate + H2O | cytosol | 4.2.1.7 | APECO1_RS17955 or WP_001199373.1 | -
2-dehydro-3-deoxygluconokinase | 2-Dehydro-3-deoxy-D-gluconate + ATP → 2-Dehydro-3-deoxy-D-gluconate 6-phosphate + ADP + H+ | cytosol | 2.7.1.178, 2.7.1.45 | APECO1_RS20210 | -
2-deoxy-D-gluconate 3-dehydrogenase | 2-Dehydro-3-deoxy-D-gluconate + NAD+ ⇌ 2,5-Diketo-3-deoxy-D-gluconate + H+ + NADH | cytosol | - | WP_000603518.1 or APECO1_RS16255 | -
L-arabinose isomerase | L-arabinose ⇌ L-Ribulose | cytosol | 5.3.1.4 | (APECO1_RS00340 or WP_000151734.1) or (APECO1_RS11370 or APECO1_RS08660 or WP_001170646.1) | -
2-deoxy-D-gluconate 3-dehydrogenase | 2-Deoxy-D-gluconate + NAD+ ⇌ 3-Dehydro-2-deoxy-D-gluconate + H+ + NADH | cytosol | - | APECO1_RS16255 or WP_000603518.1 | -
D ribose aldose ketose isomerase | D-ribose ⇌ D-ribulose | cytosol | - | APECO1_RS06985 | -
L-Galactono-1,4-lactone:oxygen 3-oxidoreductase | L-Galactono-1,4-lactone + O2 ⇌ L-ascorbate + Hydrogen peroxide + H+ | cytosol | - | WP_000853959.1 | -
D-Gluconate:NAD+ 5-oxidoreductase | D-gluconate + NAD+ ⇌ 5-Dehydro-D-gluconate + H+ + NADH | cytosol | - | WP_000998699.1 | -
D-Galactono-1,4-lactone hydroxyacylhydrolase | gamma-D-Galactonolactone + H2O ⇌ D-Galactonate + H+ | cytosol | - | WP_000635525.1 | -
ATP:D-galacturonate 1-phosphotransferase | ATP + D-Galacturonate ⇌ ADP + D-Galacturonate 1-phosphate | cytosol | - | WP_001295424.1 | -
glucuronate isomerase (D-glucuronate) | D-glucuronate ⇌ D-Fructuronate | cytosol | 5.3.1.12 | APECO1_RS17960 or WP_000187442.1 | -
Mannonate oxidoreductase | D-Mannonate + NAD+ ⇌ D-Fructuronate + H+ + NADH | cytosol | 1.1.1.57 | (APECO1_RS24880 or WP_000509837.1 or APECO1_RS17515 or APECO1_RS08480 or WP_001332203.1) or (WP_001331680.1 or WP_000208174.1) | -
glucuronate isomerase (D-galacturonate) | D-Galacturonate ⇌ D-Tagaturonate | cytosol | 5.3.1.12 | WP_000187442.1 or APECO1_RS17960 | -
tagaturonate reductase | D-Altronate + NAD+ ⇌ H+ + NADH + D-Tagaturonate | cytosol | 1.1.1.58 | WP_000854637.1 or APECO1_RS08350 | -
3-keto-L-gulonate 6-phosphate decarboxylase | 3-keto-L-gulonate-6-phosphate + H+ → CO2 + L-Xylulose 5-phosphate | cytosol | 4.1.1.85 | APECO1_RS24385 | -
L-ribulose-5-phosphate 3-epimerase | L-Ribulose 5-phosphate ⇌ L-Xylulose 5-phosphate | cytosol | 5.1.3.22, 5.-.-.- | 405955.13.3799_38.peg or 405955.13.4775_37.peg | -
D-mannonate hydrolyase | D-Mannonate → 2-Dehydro-3-deoxy-D-gluconate + H2O | cytosol | 4.2.1.8 | APECO1_RS24875 or WP_000438582.1 | -
ATP:D-ribulose-5-phosphate 1-phosphotransferase | ATP + D-ribulose 5-phosphate(2-) ⇌ ADP + H+ + D-Ribulose 1,5-bisphosphate | cytosol | 2.7.1.19 | WP_001274684.1 or (APECO1_RS23150 or APECO1_RS25595) | -
L-ribulose-phosphate 4-epimerase | L-Ribulose 5-phosphate ⇌ D-xylulose 5-phosphate(2-) | cytosol | 5.1.3.4 | WP_000888700.1 or WP_000893156.1 or APECO1_RS00335 | -
Rhamnulokinase | ATP + L-xylulose ⇌ ADP + H+ + L-Xylulose 1-phosphate | cytosol | 2.7.1.5 | WP_000144110.1 or APECO1_RS22275 | -
UDP-glucose 4,6-hydro-lyase (UDP-4-dehydro-6-deoxy-D-glucose-forming) | UDPglucose ⇌ H2O + UDP-4-dehydro-6-deoxy-D-glucose | cytosol | - | APECO1_RS24875 or WP_000438582.1 | -
UDPglucoseNAD+ oxidoreductase | H2O + 2 NAD+ + UDPglucose ⇌ 3 H+ + 2 NADH + UDP-D-glucuronate | cytosol | 1.1.1.22 | WP_000704860.1 or APECO1_RS11275 | -
xylose isomerase | aldehydo-D-xylose ⇌ D-xylulose | cytosol | 5.3.1.5 | (APECO1_RS20440 or WP_001149586.1) or (WP_000789981.1 or APECO1_RS22980) | -
3-Dehydro-L-gulonate:NAD+ 2-oxidoreductase | 3-dehydro-L-gulonate + NADP+ ⇌ (4R,5S)-4,5,6-trihydroxy-2,3-dioxohexanoate + H+ + NADPH | cytosol | 1.1.1.130 | APECO1_RS20495 or APECO1_RS20495 | -
2,3 dioxo-L-gulonate reductase | (4R,5S)-4,5,6-trihydroxy-2,3-dioxohexanoate + H+ + NADH → 3-dehydro-L-gulonate + NAD+ | cytosol | 1.1.1.- | APECO1_RS20495 or APECO1_RS20495 | -

Genes: WP_001198717.1, WP_001116472.1, APECO1_RS20495, APECO1_RS18435, APECO1_RS16100, APECO1_RS17120, APECO1_RS16260, APECO1_RS17955, WP_001199373.1, APECO1_RS21105, APECO1_RS21910, APECO1_RS00340, WP_000151734.1, APECO1_RS11370, APECO1_RS08660, WP_001170646.1, APECO1_RS20210, WP_000603518.1, APECO1_RS16255, APECO1_RS06985, WP_000853959.1, WP_000998699.1, WP_000635525.1, WP_001295424.1, APECO1_RS17960, WP_000187442.1, APECO1_RS24385, APECO1_RS15875, WP_001363011.1, APECO1_RS24880, WP_000509837.1, APECO1_RS17515, APECO1_RS08480, WP_001332203.1, WP_001331680.1, WP_000208174.1, APECO1_RS24875, WP_000438582.1, WP_001274684.1, APECO1_RS23150, APECO1_RS25595, 405955.13.3799_38.peg, 405955.13.4775_37.peg, WP_000888700.1, WP_000893156.1, APECO1_RS00335, WP_000144110.1, APECO1_RS22275, WP_000854637.1, APECO1_RS08350, WP_000704860.1, APECO1_RS11275, APECO1_RS20440, WP_001149586.1, WP_000789981.1, APECO1_RS22980